Pathway: Glycine, serine and threonine metabolism - Azotobacter vinelandii CA
KEGG pathway avl00260
Organism: Azotobacter vinelandii CA (Prokaryotes > Bacteria > other Gammaproteobacteria > Azotobacter)
The steps and any description are KEGG's general ones. This genome's genes are matched to them by orthology.
Class: Metabolism > Amino acid metabolism

Serine is derived from 3-phospho-D-glycerate, an intermediate of glycolysis, and glycine is derived from serine. Threonine is an essential amino acid, which animals cannot synthesize. In bacteria and plants, threonine is derived from aspartate.

## Threonine biosynthesis, aspartate => homoserine => threonine (module M00018, complete in this genome)
1) L-Aspartate => 4-Phospho-L-aspartate. ATP + L-Aspartate <=> ADP + 4-Phospho-L-aspartate (R00480, EC 2.7.2.4). Catalysed by aspartate kinase: lysC (AvCA_34450).
2) 4-Phospho-L-aspartate => L-Aspartate 4-semialdehyde. L-Aspartate 4-semialdehyde + Orthophosphate + NADP+ <=> 4-Phospho-L-aspartate + NADPH + H+ (R02291, EC 1.2.1.11). Catalysed by aspartate-semialdehyde dehydrogenase: asd (AvCA_34250).
3) L-Aspartate 4-semialdehyde <=> L-Homoserine. L-Homoserine + NAD+ <=> L-Aspartate 4-semialdehyde + NADH + H+ (R01773, EC 1.1.1.3). Catalysed by homoserine dehydrogenase: hom (AvCA_39490). Alternatively: L-Homoserine + NADP+ <=> L-Aspartate 4-semialdehyde + NADPH + H+ (R01775, EC 1.1.1.3). Catalysed by homoserine dehydrogenase: hom.
4) L-Homoserine => O-Phospho-L-homoserine. ATP + L-Homoserine <=> ADP + O-Phospho-L-homoserine (R01771, EC 2.7.1.39). Catalysed by homoserine kinase type II: thrB (AvCA_00650).
5) O-Phospho-L-homoserine => L-Threonine. O-Phospho-L-homoserine + H2O <=> L-Threonine + Orthophosphate (R01466, EC 4.2.3.1). Catalysed by threonine synthase: thrC (AvCA_39480).

## Serine biosynthesis, glycerate-3P => serine (module M00020, complete in this genome)
1) 3-Phospho-D-glycerate <=> 3-Phosphonooxypyruvate. 3-Phospho-D-glycerate + NAD+ <=> 3-Phosphonooxypyruvate + NADH + H+ (R01513, EC 1.1.1.95). Catalysed by D-3-phosphoglycerate dehydrogenase / 2-oxoglutarate reductase: AvCA_39750, serA (AvCA_48330).
2) 3-Phosphonooxypyruvate <=> O-Phospho-L-serine. O-Phospho-L-serine + 2-Oxoglutarate <=> 3-Phosphonooxypyruvate + L-Glutamate (R04173, EC 2.6.1.52). Catalysed by phosphoserine aminotransferase: serC (AvCA_15820).
3) O-Phospho-L-serine => L-Serine. O-Phospho-L-serine + H2O <=> L-Serine + Orthophosphate (R00582, EC 3.1.3.3). Catalysed by phosphoserine phosphatase: serB (AvCA_07410).

## Glycine cleavage system (module M00621, complete in this genome)
1) Glycine + Lipoylprotein <=> [Protein]-S8-aminomethyldihydrolipoyllysine + CO2 (R03425, EC 1.4.4.2). Catalysed by glycine cleavage system P protein (glycine dehydrogenase): gcvP2 (AvCA_26020), gcvP1 (AvCA_47260).
2) [Protein]-S8-aminomethyldihydrolipoyllysine + Tetrahydrofolate <=> Dihydrolipoylprotein + 5,10-Methylenetetrahydrofolate + Ammonia (R04125, EC 2.1.2.10). Catalysed by glycine cleavage system T protein (aminomethyltransferase): gcvT3 (AvCA_26050), gcvT2 (AvCA_31840), gcvT (AvCA_47280).
3) Dihydrolipoylprotein => Lipoylprotein. Dihydrolipoylprotein + NAD+ <=> Lipoylprotein + NADH + H+ (R03815, EC 1.8.1.4). Catalysed by dihydrolipoyl dehydrogenase: lpdA (AvCA_29750).
4) From the substrate of step 2: Glycine + Tetrahydrofolate => Ammonia + 5,10-Methylenetetrahydrofolate. Glycine + Tetrahydrofolate + NAD+ <=> 5,10-Methylenetetrahydrofolate + Ammonia + CO2 + NADH + H+ (R01221, EC 1.4.1.27). Catalysed by glycine cleavage system P protein (glycine dehydrogenase): gcvP2, gcvP1; dihydrolipoyl dehydrogenase: lpdA; glycine cleavage system T protein (aminomethyltransferase): gcvT3, gcvT2, gcvT; glycine cleavage system H protein: gcvH (AvCA_47270).

## Further reactions
- L-Aspartate 4-semialdehyde => L-2,4-Diaminobutanoate. L-Glutamate + L-Aspartate 4-semialdehyde <=> 2-Oxoglutarate + L-2,4-Diaminobutanoate (R06977, EC 2.6.1.76). Catalysed by diaminobutyrate-2-oxoglutarate transaminase: AvCA_25640.
- Glycine <=> L-Serine. 5,10-Methylenetetrahydrofolate + Glycine + H2O <=> Tetrahydrofolate + L-Serine (R00945, EC 2.1.2.1). Catalysed by glycine hydroxymethyltransferase: glyA (AvCA_40970).
- L-Serine => Pyruvate. L-Serine <=> Pyruvate + Ammonia (R00220, EC 4.3.1.17, 4.3.1.19). Catalysed by L-serine dehydratase: sdaA (AvCA_26040); threonine dehydratase: ilvA (AvCA_48270).
- Aminoacetone => Methylglyoxal. Aminoacetone + H2O + Oxygen <=> Methylglyoxal + Ammonia + Hydrogen peroxide (R02529, EC 1.4.3.4). Catalysed by monoamine oxidase: AvCA_03220.
- L-Threonine => 2-Oxobutanoate. L-Threonine <=> 2-Oxobutanoate + Ammonia (R00996, EC 4.3.1.19). Catalysed by threonine dehydratase: ilvA.
- L-Serine => Phosphatidylserine. CDP-diacylglycerol + L-Serine <=> CMP + Phosphatidylserine (R01800, EC 2.7.8.8). Catalysed by CDP-diacylglycerol---serine O-phosphatidyltransferase: pssA (AvCA_42490).
- L-Serine => L-Tryptophan. L-Serine + Indoleglycerol phosphate <=> L-Tryptophan + D-Glyceraldehyde 3-phosphate + H2O (R02722, EC 4.2.1.20). Catalysed by tryptophan synthase alpha chain: trpA (AvCA_02130); tryptophan synthase beta chain: trpB (AvCA_02120).
- D-Glycerate <=> Hydroxypyruvate. D-Glycerate + NAD+ <=> Hydroxypyruvate + NADH + H+ (R01388, EC 1.1.1.29, 1.1.1.81). Catalysed by glycerate dehydrogenase: AvCA_41230; glyoxylate/hydroxypyruvate/2-ketogluconate reductase: AvCA_30550.
- D-Glycerate <=> Hydroxypyruvate. D-Glycerate + NADP+ <=> Hydroxypyruvate + NADPH + H+ (R01392, EC 1.1.1.79, 1.1.1.81). Catalysed by glyoxylate/hydroxypyruvate/2-ketogluconate reductase: AvCA_30550.
- D-Glycerate => 2-Phospho-D-glycerate. D-Glycerate + ATP <=> 2-Phospho-D-glycerate + ADP (R08572, EC 2.7.1.165). Catalysed by glycerate 2-kinase: yhaD (AvCA_43390).
- 2-Phospho-D-glycerate <=> 3-Phospho-D-glycerate (R01518, EC 5.4.2.12). Catalysed by 2,3-bisphosphoglycerate-independent phosphoglycerate mutase: pgm-1 (AvCA_04670), pgm-2 (AvCA_27440).

## Modules complete in this genome
- Serine biosynthesis, glycerate-3P => serine (M00020)
- Threonine biosynthesis, aspartate => homoserine => threonine (M00018)
- Glycine cleavage system (M00621)
